Spontaneous in an organism or community that the file does not name
Subsystem of model_Cauris2020 (icakin/Candidas), a genome-scale metabolic model of an organism or community that the file does not name. It holds 60 reactions and 11 genes.

1. 2,4,5-Trichloro-2,5-cyclohexadiene-1-ol <=> 2,5-Dichlorophenol + Hydrochloric acid (R05484__cyto)
   C06598_2,4,5-Trichloro-2,5-cyclohexadiene-1-ol ⇌ C06602_2,5-Dichlorophenol + C01327_Hydrochloric acid  (cytoplasmic)
   KEGG R05484

2. 2-Chloro-2,5-dihydro-5-oxofuran-2-acetate <=> cis-4-Carboxymethylenebut-2-en-4-olide + Hydrochloric acid (R04500__cyto)
   C04522_2-Chloro-2,5-dihydro-5-oxofuran-2-acetate ⇌ C04431_cis-4-Carboxymethylenebut-2-en-4-olide + C01327_Hydrochloric acid  (cytoplasmic)
   KEGG R04500

3. 1,2,4-Trichlorobenzene + Hydrochloric acid <=> 1,3,4,6-Tetrachloro-1,4-cyclohexadiene (R05483__cyto)
   C06594_1,2,4-Trichlorobenzene + C01327_Hydrochloric acid ⇌ C06597_1,3,4,6-Tetrachloro-1,4-cyclohexadiene  (cytoplasmic)
   KEGG R05483

4. Aldoifosfamide <=> Isophosphoramide mustard + Acrolein (R08289__cyto)
   C16556_Aldoifosfamide ⇌ C01471_Acrolein + C16559_Isophosphoramide mustard  (cytoplasmic)
   KEGG R08289

5. Aldophosphamide <=> Phosphoramide mustard + Acrolein (R08279__cyto)
   C07645_Aldophosphamide ⇌ C07647_Phosphoramide mustard + C01471_Acrolein  (cytoplasmic)
   KEGG R08279

6. 2-Amino-3-oxo-4-phosphonooxybutyrate => 3-Amino-2-oxopropyl phosphate + CO2 (R07406__cyto), EC 1.1.1.262
   C07335_2-Amino-3-oxo-4-phosphonooxybutyrate → C11638_3-Amino-2-oxopropyl phosphate + C00011  (cytoplasmic)
   KEGG R07406

7. 2-Aminomalonate semialdehyde <=> Aminoacetaldehyde + CO2 (R06830__cyto), EC 1.1.1.276, 1.1.1.387
   C11822_2-Aminomalonate semialdehyde ⇌ C06735_Aminoacetaldehyde + C00011  (cytoplasmic)
   KEGG R06830

8. Carbamate <=> Ammonia + CO2 (R07316__cyto), EC 4.2.1.104, 3.5.1.110
   C01563_Carbamate ⇌ C00014_Ammonia + C00011  (cytoplasmic)
   KEGG R07316

9. L-Dopachrome <=> 5,6-Dihydroxyindole + CO2 (R03674__cyto)
   C01693_L-Dopachrome ⇌ C05578_5,6-Dihydroxyindole + C00011  (cytoplasmic)
   KEGG R03674

10. (1R)-1,4,5,10-Tetrahydrophenazine-1-carboxylate + Oxygen <=> 5,10-Dihydrophenazine + Hydrogen peroxide + CO2 (R11572__cyto)
   C00007_Oxygen + C21413_(1R)-1,4,5,10-Tetrahydrophenazine-1-carboxylate ⇌ C00027_Hydrogen peroxide + C21475_5,10-Dihydrophenazine + C00011  (cytoplasmic)
   KEGG R11572

11. 2 2,3,6-Trihydroxypyridine + 2 Oxygen <=> Blue pigment + 2 Hydrogen peroxide (R07948__cyto), EC 1.3.3.6
   2 C00007_Oxygen + 2 C03458_2,3,6-Trihydroxypyridine ⇌ 2 C00027_Hydrogen peroxide + C16152_Blue pigment  (cytoplasmic)
   Genes: CJI97_002401 or CJI97_003701 or CJI97_002402
   KEGG R07948

12. Ammonia + HCO3- <=> Carbamate + H2O (R12185__cyto)
   C00014_Ammonia + C00080_H+ + C00288_HCO3- ⇌ C01563_Carbamate + C00001  (cytoplasmic)
   KEGG R12185

13. 2-Carboxy-2,3-dihydro-5,6-dihydroxyindole + Betalamic acid <=> Betanidin + H2O (R08821__cyto)
   C08538_Betalamic acid + C05604_2-Carboxy-2,3-dihydro-5,6-dihydroxyindole ⇌ C08539_Betanidin + C00001  (cytoplasmic)
   KEGG R08821

14. Deacetylipecoside <=> Demethylalangiside (R05887__cyto)
   C07307_Deacetylipecoside + 2 C00080_H+ ⇌ M8427 + C11813_Demethylalangiside + C00001  (cytoplasmic)
   KEGG R05887

15. Selenite + 4 Glutathione + 2 H+ <=> Selenodiglutathione + Glutathione disulfide + 3 H2O (R09367__cyto)
   4 C00051_Glutathione + C05684_Selenite + 2 C00080_H+ ⇌ C00127_Glutathione disulfide + C18870_Selenodiglutathione + 3 C00001  (cytoplasmic)
   KEGG R09367

16. 2,6-Dihydroxypseudooxynicotine <=> 2,6-Dihydroxy-N-methylmyosmine + H2O (R07947__cyto)
   C15986_2,6-Dihydroxypseudooxynicotine ⇌ C16151_2,6-Dihydroxy-N-methylmyosmine + C00001  (cytoplasmic)
   KEGG R07947

17. 5-Hydroxyisourate + H+ + H2O => (R)(-)-Allantoin + CO2 (R06063__cyto)
   C11821_5-Hydroxyisourate + C00001 → C02348_(R)(-)-Allantoin + C00011  (cytoplasmic)
   KEGG R06063

18. Deacetylisoipecoside <=> Demethylisoalangiside (R05889__cyto)
   C07304_Deacetylisoipecoside + 2 C00080_H+ ⇌ M8427 + C00001 + C11814_Demethylisoalangiside  (cytoplasmic)
   KEGG R05889

19. 2-Iminobutanoate + H2O <=> 2-Oxobutanoate + Ammonia (R11098__cyto), EC 4.3.1.19
   C20905_2-Iminobutanoate + C00001 ⇌ C00014_Ammonia + C00109_2-Oxobutanoate  (cytoplasmic)
   Genes: CJI97_001292 or CJI97_003178
   KEGG R11098

20. 2-Aminobut-2-enoate + H2O <=> 2-Oxobutanoate + Ammonia (R08637__cyto)
   C17234_2-Aminobut-2-enoate + C00001 ⇌ C00014_Ammonia + C00109_2-Oxobutanoate  (cytoplasmic)
   KEGG R08637

21. Tetrangomycin <=> Tetrangulol + H2O (R06650__cyto)
   C12396_Tetrangomycin ⇌ C12397_Tetrangulol + C00001  (cytoplasmic)
   KEGG R06650

22. Dialdehyde + H+ <=> 4,21-Dehydrocorynantheine aldehyde + H2O (R05845__cyto)
   C00080_H+ + C11678_Dialdehyde ⇌ C11679_4,21-Dehydrocorynantheine aldehyde + C00001  (cytoplasmic)
   KEGG R05845

23. Liquiritigenin + [Reduced NADPH---hemoprotein reductase] + Oxygen <=> Licodione + [Oxidized NADPH---hemoprotein reductase] + H2O (R07198__cyto)
   C03024_[Reduced NADPH---hemoprotein reductase] + C00007_Oxygen + C09762_Liquiritigenin + 2 C00080_H+ ⇌ C01592_Licodione + C00001 + C03161_[Oxidized NADPH---hemoprotein reductase]  (cytoplasmic)
   KEGG R07198

24. 5-Hydroxyisourate + H+ + H2O => (S)-Allantoin + CO2 (R06064__cyto)
   C11821_5-Hydroxyisourate + C00001 → C02350_(S)-Allantoin + C00011  (cytoplasmic)
   KEGG R06064

25. Hydroxymethylbilane <=> Uroporphyrinogen I + H2O (R03166__cyto)
   C01024_Hydroxymethylbilane ⇌ C05766_Uroporphyrinogen I + C00001  (cytoplasmic)
   KEGG R03166

26. 6-Hydroxyprotopine <=> Dihydrosanguinarine + 2 H2O (R04701__cyto)
   C05190_6-Hydroxyprotopine ⇌ C05191_Dihydrosanguinarine + 2 C00001  (cytoplasmic)
   KEGG R04701

27. 4 4-Hydroxylamino-2,6-dinitrotoluene + Oxygen <=> 2 2,2',6,6'-Tetranitro-4,4'-azoxytoluene + 4 H2O (R08020__cyto)
   C00007_Oxygen + 4 C16392_4-Hydroxylamino-2,6-dinitrotoluene ⇌ 2 C16413_2,2',6,6'-Tetranitro-4,4'-azoxytoluene + 4 C00001  (cytoplasmic)
   KEGG R08020

28. 4-Aminobutyraldehyde <=> 1-Pyrroline + H2O (R07408__cyto), EC 2.6.1.82
   C00555_4-Aminobutyraldehyde ⇌ C15668_1-Pyrroline + C00001  (cytoplasmic)
   KEGG R07408

29. 4,21-Dehydrocorynantheine aldehyde <=> 4,21-Dehydrogeissoschizine (R05824__cyto)
   C11679_4,21-Dehydrocorynantheine aldehyde ⇌ C03677_4,21-Dehydrogeissoschizine  (cytoplasmic)
   KEGG R05824

30. 4,21-Dehydrogeissoschizine <=> Cathenamine (R05846__cyto)
   C03677_4,21-Dehydrogeissoschizine ⇌ C11680_Cathenamine + C00080_H+  (cytoplasmic)
   KEGG R05846

31. Ascorbate + 2 Ferricytochrome c <=> Dehydroascorbate + 2 Ferrocytochrome c + 2 H+ (R07679__cyto), EC 1.3.2.3
   C00072_Ascorbate + 2 C00125_Ferricytochrome c ⇌ 2 C00126_Ferrocytochrome c + C05422_Dehydroascorbate + 2 C00080_H+  (cytoplasmic)
   KEGG R07679

32. Trypanothione + Tryparedoxin disulfide <=> Trypanothione disulfide + Tryparedoxin (R08361__cyto)
   C02090_Trypanothione + C16664_Tryparedoxin disulfide ⇌ C16663_Tryparedoxin + C03170_Trypanothione disulfide + 2 C00080_H+  (cytoplasmic)
   KEGG R08361

33. Trypanothione + Dehydroascorbate <=> Trypanothione disulfide + Ascorbate (R08358__cyto)
   C02090_Trypanothione + C05422_Dehydroascorbate ⇌ C03170_Trypanothione disulfide + C00072_Ascorbate  (cytoplasmic)
   KEGG R08358

34. Ascorbate <=> L-xylo-Hexulonolactone (R00647__cyto), EC 1.1.3.8
   C00072_Ascorbate ⇌ C03289_L-xylo-Hexulonolactone  (cytoplasmic)
   KEGG R00647

35. 2 Monodehydroascorbate <=> Dehydroascorbate + Ascorbate (R03186__cyto), EC 1.11.1.11
   2 C01041_Monodehydroascorbate ⇌ C00072_Ascorbate + C05422_Dehydroascorbate  (cytoplasmic)
   KEGG R03186

36. 2-Aminobut-2-enoate <=> 2-Iminobutanoate (R11101__cyto), EC 4.3.1.19
   C17234_2-Aminobut-2-enoate ⇌ C20905_2-Iminobutanoate  (cytoplasmic)
   Genes: CJI97_003178 or CJI97_001292
   KEGG R11101

37. L-2-Amino-3-oxobutanoic acid => Aminoacetone + CO2 (R03758__cyto), EC 1.1.1.381
   C03508_L-2-Amino-3-oxobutanoic acid → C01888_Aminoacetone + C00011  (cytoplasmic)
   Genes: CJI97_003367
   KEGG R03758

38. (1R,10aS)-1,4,10,10a-Tetrahydrophenazine-1-carboxylate <=> (1R)-1,4,5,10-Tetrahydrophenazine-1-carboxylate (R11571__cyto)
   C21411_(1R,10aS)-1,4,10,10a-Tetrahydrophenazine-1-carboxylate ⇌ C21413_(1R)-1,4,5,10-Tetrahydrophenazine-1-carboxylate  (cytoplasmic)
   KEGG R11571

39. Bathorhodopsin <=> Lumirhodopsin (R05041__cyto)
   C05914_Bathorhodopsin ⇌ C05915_Lumirhodopsin  (cytoplasmic)
   KEGG R05041

40. Lumirhodopsin <=> Metarhodopsin (R06194__cyto)
   C05915_Lumirhodopsin ⇌ C05916_Metarhodopsin  (cytoplasmic)
   KEGG R06194

41. 6-Hydroxyhexan-6-olide <=> Adipate semialdehyde (R05098__cyto)
   C03241_6-Hydroxyhexan-6-olide ⇌ C06102_Adipate semialdehyde  (cytoplasmic)
   KEGG R05098

42. 1,6,6-Trimethyl-2,7-dioxabicyclo[3.2.2]nonan-3-one <=> 4,5-Dihydro-5,5-dimethyl-4-(3-oxobutyl)furan-2(3H)-one (R04578__cyto)
   C04718_1,6,6-Trimethyl-2,7-dioxabicyclo[3.2.2]nonan-3-one ⇌ C06066_4,5-Dihydro-5,5-dimethyl-4-(3-oxobutyl)furan-2(3H)-one  (cytoplasmic)
   KEGG R04578

43. (1R,2S)-Naphthalene 1,2-oxide <=> 2-Naphthol (R07011__cyto)
   C14786_(1R,2S)-Naphthalene 1,2-oxide ⇌ C11713_2-Naphthol  (cytoplasmic)
   KEGG R07011

44. (1S,2R)-Naphthalene 1,2-oxide <=> 2-Naphthol (R07012__cyto)
   C14787_(1S,2R)-Naphthalene 1,2-oxide ⇌ C11713_2-Naphthol  (cytoplasmic)
   KEGG R07012

45. L-2-Aminoadipate 6-semialdehyde => (S)-2,3,4,5-Tetrahydropyridine-2-carboxylate + H2O (R02317__cyto), EC 1.2.1.31, 1.4.1.18
   C04076_L-2-Aminoadipate 6-semialdehyde → C00450_(S)-2,3,4,5-Tetrahydropyridine-2-carboxylate + C00001  (cytoplasmic)
   Genes: CJI97_003346
   KEGG R02317

46. 7-O-Acetylsalutaridinol <=> Thebaine + Acetate (R04769__cyto), EC 4.2.99.24
   C05322_7-O-Acetylsalutaridinol ⇌ C06173_Thebaine + C00033_Acetate  (cytoplasmic)
   KEGG R04769

47. (1S,2R)-Naphthalene 1,2-oxide <=> 1-Naphthol (R07010__cyto)
   C14787_(1S,2R)-Naphthalene 1,2-oxide ⇌ C11714_1-Naphthol  (cytoplasmic)
   KEGG R07010

48. (1R,2S)-Naphthalene 1,2-oxide <=> 1-Naphthol (R07009__cyto)
   C14786_(1R,2S)-Naphthalene 1,2-oxide ⇌ C11714_1-Naphthol  (cytoplasmic)
   KEGG R07009

49. dTDP-2,6-dideoxy-D-glycero-hex-2-enos-4-ulose <=> dTDP-3,4-dioxo-2,6-dideoxy-D-glucose (R11034__cyto), EC 4.2.1.159
   C11930_dTDP-2,6-dideoxy-D-glycero-hex-2-enos-4-ulose ⇌ C06620_dTDP-3,4-dioxo-2,6-dideoxy-D-glucose  (cytoplasmic)
   KEGG R11034

50. Strictosidine aglycone <=> Dialdehyde (R05844__cyto)
   C03309_Strictosidine aglycone ⇌ C11678_Dialdehyde  (cytoplasmic)
   KEGG R05844

51. 2-Succinylbenzoyl-CoA <=> Spirodilactone + CoA (R05455__cyto)
   C03160_2-Succinylbenzoyl-CoA ⇌ C06986_Spirodilactone + C00010_CoA  (cytoplasmic)
   KEGG R05455

52. 16-Epivellosimine <=> Vellosimine (R05826__cyto)
   C11633_16-Epivellosimine ⇌ C11634_Vellosimine  (cytoplasmic)
   KEGG R05826

53. 2,5-Diaminopyrimidine nucleoside triphosphate <=> 2,5-Diamino-6-(5'-triphosphoryl-3',4'-trihydroxy-2'-oxopentyl)-amino-4-oxopyrimidine (R05048__cyto), EC 3.5.4.16
   C05923_2,5-Diaminopyrimidine nucleoside triphosphate ⇌ C06148_2,5-Diamino-6-(5'-triphosphoryl-3',4'-trihydroxy-2'-oxopentyl)-amino-4-oxopyrimidine  (cytoplasmic)
   Genes: CJI97_004361
   KEGG R05048

54. 2,5-Diamino-6-(5'-triphosphoryl-3',4'-trihydroxy-2'-oxopentyl)-amino-4-oxopyrimidine => 7,8-Dihydroneopterin 3'-triphosphate + H2O (R04639__cyto), EC 3.5.4.16
   C06148_2,5-Diamino-6-(5'-triphosphoryl-3',4'-trihydroxy-2'-oxopentyl)-amino-4-oxopyrimidine → C04895_7,8-Dihydroneopterin 3'-triphosphate + C00001  (cytoplasmic)
   Genes: CJI97_004361
   KEGG R04639

55. L-Dopachrome + 3,4-Dihydroxy-L-phenylalanine <=> 2-Carboxy-2,3-dihydro-5,6-dihydroxyindole + Dopaquinone (R03672__cyto)
   C01693_L-Dopachrome + C00355_3,4-Dihydroxy-L-phenylalanine ⇌ C00822_Dopaquinone + C05604_2-Carboxy-2,3-dihydro-5,6-dihydroxyindole  (cytoplasmic)
   KEGG R03672

56. Dopaquinone <=> 2-Carboxy-2,3-dihydro-5,6-dihydroxyindole (R02962__cyto)
   C00822_Dopaquinone ⇌ C05604_2-Carboxy-2,3-dihydro-5,6-dihydroxyindole  (cytoplasmic)
   KEGG R02962

57. Dehydroalanine <=> 2-Iminopropanoate (R11100__pero), EC 4.3.1.17
   C02218_Dehydroalanine ⇌ C20904_2-Iminopropanoate  (peroxisome)
   Genes: CJI97_000048 or CJI97_003118
   KEGG R11100

58. 2-Iminopropanoate + H2O <=> Pyruvate + Ammonia (R11099__pero), EC 4.3.1.17
   C00001 + C20904_2-Iminopropanoate ⇌ C00014_Ammonia + C00022_Pyruvate  (peroxisome)
   Genes: CJI97_000048 or CJI97_003118
   KEGG R11099

59. Glutathione + Formaldehyde => S-(Hydroxymethyl)glutathione (R06982__cyto), EC 4.4.1.22
   C00051_Glutathione + C00067_Formaldehyde → C14180_S-(Hydroxymethyl)glutathione  (cytoplasmic)
   KEGG R06982

60. (2S)-2-Isopropyl-3-oxosuccinate => 4-Methyl-2-oxopentanoate + CO2 (R01652__cyto), EC 1.1.1.85
   C04236_(2S)-2-Isopropyl-3-oxosuccinate → C00233_4-Methyl-2-oxopentanoate + C00011  (cytoplasmic)
   Genes: CJI97_000230
   KEGG R01652